One subsystem of iCHO3K_cho_prod_generic_unblocked (LewisLabUCSD/iCHO3K), a genome-scale metabolic model of an organism or community that the file does not name: 63 reactions and 53 genes.
The model file names no subsystems; reactions are grouped by the subsystem or pathway that their identifiers have in BiGG, VMH, KEGG or MetaCyc, so a group may be only a fragment of its pathway.

- farnesyl diphosphate + isopentenyl diphosphate → diphosphate + trans,trans,cis-geranylgeranyl diphosphate in the cytosol. farnesyltranstransferase (trans,trans,cis-geranylgeranyl diphosphate-generating) (EC 2.5.1.-), encoded by 100767405.
- n,n'-diacetylchitobiosyldiphosphodolichol + gdp-d-mannose → gdp c10h12n5o11p2 + proton + beta-d-mannosyldiacetylchitobiosyldiphosphodolichol in the cytosol. GDPmannose:chitobiosyldiphosphodolichol beta-D-mannosyltransferase (CHO), encoded by 100773731.
- gdp-d-mannose + beta-d-mannosyldiacetylchitobiosyldiphosphodolichol → gdp c10h12n5o11p2 + proton + alpha-d-mannosyl-beta-d-mannosyl-diacylchitobiosyldiphosphodolichol in the cytosol. Glycolipid 1,3-alpha-D-mannosyltransferase (CHO), encoded by 100768412.
- gdp-d-mannose + alpha-d-mannosyl-beta-d-mannosyl-diacylchitobiosyldiphosphodolichol → gdp c10h12n5o11p2 + proton + (alpha-d-mannosyl)2-beta-d-mannosyl-diacetylchitobiosyldiphosphodolichol in the cytosol. Glycolipid 1,6-alpha-D-mannosyltransferase (CHO), no gene assigned.
- gdp-d-mannose + (alpha-d-mannosyl)2-beta-d-mannosyl-diacetylchitobiosyldiphosphodolichol → gdp c10h12n5o11p2 + proton + (alpha-d-mannosyl)3-beta-d-mannosyl-diacetylchitodiphosphodolichol in the cytosol. Glycolipid 1,2-alpha-D-mannosyltransferase, encoded by 100771009 or 100765573.
- gdp-d-mannose + (alpha-d-mannosyl)3-beta-d-mannosyl-diacetylchitodiphosphodolichol → gdp c10h12n5o11p2 + proton + (alpha-d-mannosyl)4-beta-d-mannosyl-diacetylchitobiosyldiphosphodolichol in the cytosol. Glycolipid 1,2-alpha-D-mannosyltransferase, encoded by 100771009 or 100765573.
- (alpha-d-mannosyl)4-beta-d-mannosyl-diacetylchitobiosyldiphosphodolichol [cytosol] → (alpha-d-mannosyl)4-beta-d-mannosyl-diacetylchitobiosyldiphosphodolichol [endoplasmic reticulum]. m4mpdol flippase, encoded by 100774638.
- dolichyl phosphate d-mannose + (alpha-d-mannosyl)4-beta-d-mannosyl-diacetylchitobiosyldiphosphodolichol → dolichyl phosphate(2-) + proton + (alpha-d-mannosyl)5-beta-d-mannosyl-diacetylchitobiosyldiphosphodolichol in the endoplasmic reticulum. dolichyl-phosphate-mannose-glycolipid alpha-mannosyltransferase (CHO), encoded by 100772003.
- dolichyl phosphate(2-) [endoplasmic reticulum] → dolichyl phosphate(2-) [cytosol]. dolichol phosphate flippase (CHO), no gene assigned.
- dolichyl phosphate(2-) + gdp-d-mannose → dolichyl phosphate d-mannose + gdp c10h12n5o11p2 in the cytosol. Dolichyl-phosphate D-mannosyltransferase (CHO), encoded by 100689451 and 100689294 and 100689420.
- dolichyl phosphate d-mannose [cytosol] → dolichyl phosphate d-mannose [endoplasmic reticulum]. dolichol-phosphate mannose flippase (CHO), no gene assigned.
- dolichyl phosphate d-mannose + (alpha-d-mannosyl)5-beta-d-mannosyl-diacetylchitobiosyldiphosphodolichol → dolichyl phosphate(2-) + proton + (alpha-d-mannosyl)6-beta-d-mannosyl-diacetylchitobiosyldiphosphodolichol in the endoplasmic reticulum. dolichyl-phosphate-mannose-glycolipid alpha-mannosyltransferase (CHO), encoded by 100755062.
- dolichyl phosphate(2-) + h2o → Dolichol + phosphate in the endoplasmic reticulum. Dolichol-phosphate phosphohydrolase, human (CHO), no gene assigned.
- Dolichol [endoplasmic reticulum] ⇌ Dolichol [cytosol]. dolichol diffusion, human (CHO), no gene assigned.
- dolichyl phosphate d-mannose + (alpha-d-mannosyl)6-beta-d-mannosyl-diacetylchitobiosyldiphosphodolichol → dolichyl phosphate(2-) + proton + (alpha-d-mannosyl)7-beta-d-mannosyl-diacetylchitobiosyldiphosphodolichol in the endoplasmic reticulum. dolichyl-phosphate-mannose-glycolipid alpha-mannosyltransferase (CHO), encoded by 100770096.
- dolichyl phosphate d-mannose + (alpha-d-mannosyl)7-beta-d-mannosyl-diacetylchitobiosyldiphosphodolichol → dolichyl phosphate(2-) + proton + (alpha-d-mannosyl)8-beta-d-mannosyl-diacetylchitobiosyldiphosphodolichol in the endoplasmic reticulum. dolichyl-phosphate-mannose-glycolipid alpha-mannosyltransferase (CHO), encoded by 100755062.
- dolichyl beta-d-glucosyl phosphate + (alpha-d-mannosyl)8-beta-d-mannosyl-diacetylchitobiosyldiphosphodolichol → dolichyl phosphate(2-) + alpha-d-glucosyl-(alpha-d-mannosyl)8-beta-d-mannosyl-diacetylchitobiosyldiphosphodolichol + proton in the endoplasmic reticulum. dolichyl-phosphate-glucose-glycolipid alpha-glucosyltransferase (CHO) G1M, encoded by 100753783.
- dolichyl beta-d-glucosyl phosphate + alpha-d-glucosyl-(alpha-d-mannosyl)8-beta-d-mannosyl-diacetylchitobiosyldiphosphodolichol → dolichyl phosphate(2-) + (alpha-d-glucosyl)2-(alpha-d-mannosyl)8-beta-d-mannosyl-diacetylchitobiosyldiphosphodolichol + proton in the endoplasmic reticulum. dolichyl-phosphate-glucose-glycolipid alpha-glucosyltransferase (CHO) G2M, encoded by 100766150.
- dolichyl beta-d-glucosyl phosphate + (alpha-d-glucosyl)2-(alpha-d-mannosyl)8-beta-d-mannosyl-diacetylchitobiosyldiphosphodolichol → dolichyl phosphate(2-) + (alpha-d-glucosyl)3-(alpha-d-mannosyl)8-beta-d-mannosyl-diacetylchitobiosyldiphosphodolichol + proton in the endoplasmic reticulum. dolichyl-phosphate-glucose-glycolipid alpha-glucosyltransferase (CHO) G3M, encoded by 100753866.
- protein-linked asparagine residue (n-glycosylation site) + (alpha-d-glucosyl)3-(alpha-d-mannosyl)8-beta-d-mannosyl-diacetylchitobiosyldiphosphodolichol → dolichol diphosphate + (alpha-d-glucosyl)3-(alpha-d-mannosyl)8-beta-d-mannosyl-diacetylchitobiosyl-l-asparagine (protein) + proton in the endoplasmic reticulum. Dolichyl-diphosphooligosaccharide:protein-L-asparagine oligopolysaccharidotransferase (CHO), encoded by 103158732 and 100755259 and 100767387 and 100762811 and 100759406 and 100765294 and 100751391 and 100752084.
- dolichol diphosphate + h2o → dolichyl phosphate(2-) + proton + phosphate in the endoplasmic reticulum. Dolichyl-diphosphate phosphohydrolase, human (CHO) (EC 3.6.1.43), encoded by 100761712.
- (alpha-d-glucosyl)3-(alpha-d-mannosyl)8-beta-d-mannosyl-diacetylchitobiosyl-l-asparagine (protein) + h2o → (alpha-d-glucosyl)2-(alpha-d-mannosyl)8-beta-d-mannosyl-diacetylchitobiosyl-l-asparagine (protein) + d-glucose in the endoplasmic reticulum. mannosyl-oligosaccharide glucosidase, endoplasmic reticulum, encoded by 100689098.
- (alpha-d-glucosyl)2-(alpha-d-mannosyl)8-beta-d-mannosyl-diacetylchitobiosyl-l-asparagine (protein) + h2o → (alpha-d-glucosyl)-(alpha-d-mannosyl)8-beta-d-mannosyl-diacetylchitobiosyl-l-asparagine (protein) + d-glucose in the endoplasmic reticulum. mannosyl-oligosaccharide glucosidase, endoplasmic reticulum, encoded by 100752162 and 100753910.
- (alpha-d-glucosyl)-(alpha-d-mannosyl)8-beta-d-mannosyl-diacetylchitobiosyl-l-asparagine (protein) + h2o → d-glucose + (alpha-d-mannosyl)8-beta-d-mannosyl-diacetylchitobiosyl-l-asparagine (protein) in the endoplasmic reticulum. mannosyl-oligosaccharide glucosidase, endoplasmic reticulum, encoded by 100752162 and 100753910.
- (alpha-d-mannosyl)8-beta-d-mannosyl-diacetylchitobiosyl-l-asparagine (protein) [endoplasmic reticulum] → (alpha-d-mannosyl)8-beta-d-mannosyl-diacetylchitobiosyl-l-asparagine (protein) [Golgi apparatus]. m8masn transport from ER to Golgi apparatus, no gene assigned.
- h2o + (alpha-d-mannosyl)8-beta-d-mannosyl-diacetylchitobiosyl-l-asparagine (protein) → (alpha-d-mannosyl)7-beta-d-mannosyl-diacetylchitobiosyl-l-asparagine, isoform a (protein) + d-mannose in the Golgi apparatus. mannosyl-oligosaccharide 1,2-alpha-mannosidase, Golgi apparatus, encoded by 100767553 or 100770527 or 100761494.
- h2o + (alpha-d-mannosyl)7-beta-d-mannosyl-diacetylchitobiosyl-l-asparagine, isoform a (protein) → (alpha-d-mannosyl)6-beta-d-mannosyl-diacetylchitobiosyl-l-asparagine (protein) a + d-mannose in the Golgi apparatus. mannosyl-oligosaccharide 1,2-alpha-mannosidase, Golgi apparatus, encoded by 100761494.
- h2o + (alpha-d-mannosyl)6-beta-d-mannosyl-diacetylchitobiosyl-l-asparagine (protein) a → (alpha-d-mannosyl)5-beta-d-mannosyl-diacetylchitobiosyl-l-asparagine (protein) c + d-mannose in the Golgi apparatus. mannosyl-oligosaccharide 1,2-alpha-mannosidase, Golgi apparatus, encoded by 100761494.
- h2o + (alpha-d-mannosyl)5-beta-d-mannosyl-diacetylchitobiosyl-l-asparagine (protein) c → (alpha-d-mannosyl)4-beta-d-mannosyl-diacetylchitobiosyl-l-asparagine (protein) + d-mannose in the Golgi apparatus. mannosyl-oligosaccharide 1,2-alpha-mannosidase, Golgi apparatus, encoded by 100767553 or 100770527 or 100761494.
- (alpha-d-mannosyl)4-beta-d-mannosyl-diacetylchitobiosyl-l-asparagine (protein) + udp-n-acetyl-d-glucosamine → proton + (n-acetyl-d-glucosaminyl-(alpha-d-mannosyl)4-beta-d-mannosyl-diacetylchitobiosyl)-l-asparagine (protein) + udp c9h11n2o12p2 in the Golgi apparatus. alpha-1,3-mannosyl-glycoprotein 2-beta-N-acetylglucosaminyltransferase, encoded by 100682529.
- gdp-l-fucose + (n-acetyl-d-glucosaminyl-(alpha-d-mannosyl)4-beta-d-mannosyl-diacetylchitobiosyl)-l-asparagine (protein) → fnm4masn + gdp c10h12n5o11p2 + proton in the Golgi apparatus. F6T2g, encoded by 100751648.
- fnm4masn + h2o → fnm2masn + 2 d-mannose in the Golgi apparatus. M1316M2g, encoded by 100757006.
- fnm2masn + udp-n-acetyl-d-glucosamine → n4-{n-acetyl-beta-d-glucosaminyl-(1,2)-alpha-d-mannosyl-(1,3)-[n-acetyl-beta-d-glucosaminyl-(1,2)-alpha-d-mannosyl-(1,6)]-beta-d-mannosyl-(1,4)-n-acetyl-beta-d-glucosaminyl-(1,4)-[alpha-l-fucosyl-(1,6)]-n-acetyl-beta-d-glucosaminyl}asparagine + proton + udp c9h11n2o12p2 in the Golgi apparatus. M16NT1g, encoded by 100753385.
- n4-{n-acetyl-beta-d-glucosaminyl-(1,2)-alpha-d-mannosyl-(1,3)-[n-acetyl-beta-d-glucosaminyl-(1,2)-alpha-d-mannosyl-(1,6)]-beta-d-mannosyl-(1,4)-n-acetyl-beta-d-glucosaminyl-(1,4)-[alpha-l-fucosyl-(1,6)]-n-acetyl-beta-d-glucosaminyl}asparagine + 2 udpgalactose → 2 proton + {[galactosyl-(1,4)-n-acetyl-glucosaminyl-(1,2)-mannosyl-(1,3)-],[n-acetyl-glucosaminyl-(1,2)-mannosyl-(1,6)-]mannosyl-(1,4)-n-acetyl-glucosaminyl-(1,4)-[fucosyl-(1,6)]-n-acetyl-glucosaminyl}asparagine + 2 udp c9h11n2o12p2 in the Golgi apparatus. beta-N-acetylglucosaminylglycopeptide beta-1,4-galactosyltransferase, encoded by 100689430 or 100689346 or 100689434 or 100689347.
- 2 cmp-n-acetylneuraminate + {[galactosyl-(1,4)-n-acetyl-glucosaminyl-(1,2)-mannosyl-(1,3)-],[n-acetyl-glucosaminyl-(1,2)-mannosyl-(1,6)-]mannosyl-(1,4)-n-acetyl-glucosaminyl-(1,4)-[fucosyl-(1,6)]-n-acetyl-glucosaminyl}asparagine → 2 cmp c9h12n3o8p + 2 proton + pa6 in the Golgi apparatus. beta-galactoside alpha-2,6-sialyltransferase, encoded by 100689389 or 100763756.
- 2 h2o + (n-acetyl-d-glucosaminyl-(alpha-d-mannosyl)4-beta-d-mannosyl-diacetylchitobiosyl)-l-asparagine (protein) → 2 d-mannose + (n-acetyl-d-glucosaminyl-(alpha-d-mannosyl)2-beta-d-mannosyl-diacetylchitobiosyl)-l-asparagine (protein) in the Golgi apparatus. mannosyl-oligosaccharide 1,3-1,6-alpha-mannosidase, encoded by 100757006 or 100764014.
- gdp-l-fucose + (n-acetyl-d-glucosaminyl-(alpha-d-mannosyl)2-beta-d-mannosyl-diacetylchitobiosyl)-l-asparagine (protein) → fnm2masn + gdp c10h12n5o11p2 + proton in the Golgi apparatus. F6T3g, encoded by 100751648.
- (n-acetyl-d-glucosaminyl-(alpha-d-mannosyl)2-beta-d-mannosyl-diacetylchitobiosyl)-l-asparagine (protein) + udp-n-acetyl-d-glucosamine → proton + ((n-acetyl-d-glucosaminyl)2-(alpha-d-mannosyl)2-beta-d-mannosyl-diacetylchitobiosyl)-l-asparagine (protein) + udp c9h11n2o12p2 in the Golgi apparatus. alpha-1,6-mannosyl-glycoprotein 2-beta-N-acetylglucosaminyltransferase, encoded by 100753385.
- gdp-l-fucose + ((n-acetyl-d-glucosaminyl)2-(alpha-d-mannosyl)2-beta-d-mannosyl-diacetylchitobiosyl)-l-asparagine (protein) → n4-{n-acetyl-beta-d-glucosaminyl-(1,2)-alpha-d-mannosyl-(1,3)-[n-acetyl-beta-d-glucosaminyl-(1,2)-alpha-d-mannosyl-(1,6)]-beta-d-mannosyl-(1,4)-n-acetyl-beta-d-glucosaminyl-(1,4)-[alpha-l-fucosyl-(1,6)]-n-acetyl-beta-d-glucosaminyl}asparagine + gdp c10h12n5o11p2 + proton in the Golgi apparatus. glycoprotein 6-alpha-L-fucosyltransferase, encoded by 100751648.
- ((n-acetyl-d-glucosaminyl)2-(alpha-d-mannosyl)2-beta-d-mannosyl-diacetylchitobiosyl)-l-asparagine (protein) + udp-n-acetyl-d-glucosamine → proton + ((n-acetyl-d-glucosaminyl)3-(alpha-d-mannosyl)2-beta-d-mannosyl-diacetylchitobiosyl)-l-asparagine (protein) + udp c9h11n2o12p2 in the Golgi apparatus. alpha-1,3-mannosyl-glycoprotein 4-beta-N-acetylglucosaminyltransferase, encoded by 100766200 or 100768637 or 100774333.
- ((n-acetyl-d-glucosaminyl)3-(alpha-d-mannosyl)2-beta-d-mannosyl-diacetylchitobiosyl)-l-asparagine (protein) + udp-n-acetyl-d-glucosamine → proton + ((n-acetyl-d-glucosaminyl)4-(alpha-d-mannosyl)2-beta-d-mannosyl-diacetylchitobiosyl)-l-asparagine (protein) + udp c9h11n2o12p2 in the Golgi apparatus. alpha-1,6-mannosyl-glycoprotein 6-beta-N-acetylglucosaminyltransferase, encoded by 100760162 or 100771275.
- ((n-acetyl-d-glucosaminyl)4-(alpha-d-mannosyl)2-beta-d-mannosyl-diacetylchitobiosyl)-l-asparagine (protein) + udp-n-acetyl-d-glucosamine → proton + ((n-acetyl-d-glucosaminyl)5-(alpha-d-mannosyl)2-beta-d-mannosyl-diacetylchitobiosyl)-l-asparagine (protein) + udp c9h11n2o12p2 in the Golgi apparatus. alpha-1,6-mannosyl-glycoprotein 4-beta-N-acetylglucosaminyltransferase, encoded by 100760589.
- ((n-acetyl-d-glucosaminyl)2-(alpha-d-mannosyl)2-beta-d-mannosyl-diacetylchitobiosyl)-l-asparagine (protein) + udp-n-acetyl-d-glucosamine → proton + n-acetyl-beta-d-glucosaminyl-1,2-alpha-d-mannosyl-1,3-(n-acetyl-beta-d-glucosaminyl-1,2-alpha-d-mannosyl-1,6)-(n-acetyl-beta-d-glucosaminyl-1,4)-beta-d-mannosyl-1,4-n-acetyl-beta-d-glucosaminyl-r + udp c9h11n2o12p2 in the Golgi apparatus. beta-1,4-mannosyl-glycoprotein 4-beta-N-acetylglucosaminyltransferase, encoded by 100689076.
- ((n-acetyl-d-glucosaminyl)2-(alpha-d-mannosyl)2-beta-d-mannosyl-diacetylchitobiosyl)-l-asparagine (protein) + udp-n-acetyl-d-glucosamine → proton + n3rm2masn + udp c9h11n2o12p2 in the Golgi apparatus. M16N6T2g, encoded by 100760162 or 100771275.
- n3rm2masn + udp-n-acetyl-d-glucosamine → proton + ((n-acetyl-d-glucosaminyl)4-(alpha-d-mannosyl)2-beta-d-mannosyl-diacetylchitobiosyl)-l-asparagine (protein) + udp c9h11n2o12p2 in the Golgi apparatus. M13N4T2g, encoded by 100768637 or 100766200 or 100774333.
- h2o + (alpha-d-mannosyl)7-beta-d-mannosyl-diacetylchitobiosyl-l-asparagine, isoform a (protein) → (alpha-d-mannosyl)6-beta-d-mannosyl-diacetylchitobiosyl-l-asparagine (protein) c + d-mannose in the Golgi apparatus. mannosyl-oligosaccharide 1,2-alpha-mannosidase, Golgi apparatus, encoded by 100767553 or 100770527 or 100761494.
- h2o + (alpha-d-mannosyl)6-beta-d-mannosyl-diacetylchitobiosyl-l-asparagine (protein) c → (alpha-d-mannosyl)5-beta-d-mannosyl-diacetylchitobiosyl-l-asparagine (protein) c + d-mannose in the Golgi apparatus. mannosyl-oligosaccharide 1,2-alpha-mannosidase, Golgi apparatus, encoded by 100767553 or 100770527 or 100761494.
- h2o + (alpha-d-mannosyl)8-beta-d-mannosyl-diacetylchitobiosyl-l-asparagine (protein) → (alpha-d-mannosyl)7-beta-d-mannosyl-diacetylchitobiosyl-l-asparagine, isoform c (protein) + d-mannose in the Golgi apparatus. mannosyl-oligosaccharide 1,2-alpha-mannosidase, Golgi apparatus, encoded by 100767553 or 100770527 or 100761494.
- h2o + (alpha-d-mannosyl)7-beta-d-mannosyl-diacetylchitobiosyl-l-asparagine, isoform c (protein) → (alpha-d-mannosyl)6-beta-d-mannosyl-diacetylchitobiosyl-l-asparagine (protein) c + d-mannose in the Golgi apparatus. mannosyl-oligosaccharide 1,2-alpha-mannosidase, Golgi apparatus, encoded by 100767553 or 100770527 or 100761494.
- h2o + (alpha-d-mannosyl)8-beta-d-mannosyl-diacetylchitobiosyl-l-asparagine (protein) → (alpha-d-mannosyl)7-beta-d-mannosyl-diacetylchitobiosyl-l-asparagine, isoform b (protein) + d-mannose in the endoplasmic reticulum. mannosyl-oligosaccharide 1,2-alpha-mannosidase, endoplasmic reticulum, encoded by 100756512.
- (alpha-d-mannosyl)7-beta-d-mannosyl-diacetylchitobiosyl-l-asparagine, isoform b (protein) [endoplasmic reticulum] → (alpha-d-mannosyl)7-beta-d-mannosyl-diacetylchitobiosyl-l-asparagine, isoform b (protein) [Golgi apparatus]. m7masnB transport from endoplasmic reticulum to Golgi apparatus, no gene assigned.
- h2o + (alpha-d-mannosyl)7-beta-d-mannosyl-diacetylchitobiosyl-l-asparagine, isoform b (protein) → (alpha-d-mannosyl)6-beta-d-mannosyl-diacetylchitobiosyl-l-asparagine (protein) b1 + d-mannose in the Golgi apparatus. mannosyl-oligosaccharide 1,2-alpha-mannosidase, Golgi apparatus, encoded by 100767553 or 100770527 or 100761494.
- h2o + (alpha-d-mannosyl)6-beta-d-mannosyl-diacetylchitobiosyl-l-asparagine (protein) b1 → (alpha-d-mannosyl)5-beta-d-mannosyl-diacetylchitobiosyl-l-asparagine (protein) b1 + d-mannose in the Golgi apparatus. mannosyl-oligosaccharide 1,2-alpha-mannosidase, Golgi apparatus, encoded by 100767553 or 100770527 or 100761494.
- h2o + (alpha-d-mannosyl)5-beta-d-mannosyl-diacetylchitobiosyl-l-asparagine (protein) b1 → (alpha-d-mannosyl)4-beta-d-mannosyl-diacetylchitobiosyl-l-asparagine (protein) + d-mannose in the Golgi apparatus. mannosyl-oligosaccharide 1,2-alpha-mannosidase, Golgi apparatus, encoded by 100767553 or 100770527 or 100761494.
- h2o + (alpha-d-mannosyl)7-beta-d-mannosyl-diacetylchitobiosyl-l-asparagine, isoform b (protein) → (alpha-d-mannosyl)6-beta-d-mannosyl-diacetylchitobiosyl-l-asparagine (protein) b2 + d-mannose in the Golgi apparatus. mannosyl-oligosaccharide 1,2-alpha-mannosidase, Golgi apparatus, encoded by 100767553 or 100770527 or 100761494.
- h2o + (alpha-d-mannosyl)6-beta-d-mannosyl-diacetylchitobiosyl-l-asparagine (protein) b2 → (alpha-d-mannosyl)5-beta-d-mannosyl-diacetylchitobiosyl-l-asparagine (protein) b1 + d-mannose in the Golgi apparatus. mannosyl-oligosaccharide 1,2-alpha-mannosidase, Golgi apparatus, encoded by 100767553 or 100761494 or 100770527.
- h2o + (alpha-d-mannosyl)6-beta-d-mannosyl-diacetylchitobiosyl-l-asparagine (protein) b2 → (alpha-d-mannosyl)5-beta-d-mannosyl-diacetylchitobiosyl-l-asparagine (protein) b2 + d-mannose in the Golgi apparatus. mannosyl-oligosaccharide 1,2-alpha-mannosidase, Golgi apparatus, encoded by 100770527 or 100761494 or 100767553.
- h2o + (alpha-d-mannosyl)5-beta-d-mannosyl-diacetylchitobiosyl-l-asparagine (protein) b2 → (alpha-d-mannosyl)4-beta-d-mannosyl-diacetylchitobiosyl-l-asparagine (protein) + d-mannose in the Golgi apparatus. mannosyl-oligosaccharide 1,2-alpha-mannosidase, Golgi apparatus, encoded by 100770527 or 100761494 or 100767553.
- dolichyl phosphate(2-) + udp-n-acetyl-d-glucosamine → n-acetyl-d-glucosaminyldiphosphodolichol + ump c9h11n2o9p in the cytosol. UDP-GlcNAc:dolichol-phosphate GlcNAc phosphotransferase (CHO), encoded by 100689054.
- n-acetyl-d-glucosaminyldiphosphodolichol + udp-n-acetyl-d-glucosamine → n,n'-diacetylchitobiosyldiphosphodolichol + proton + udp c9h11n2o12p2 in the cytosol. UDP-GlcNAc:N-acetyl-D-glucosaminyl diphosphodolichol N-acetyl-D-glucosaminyltransferase, encoded by 100773644 and 100754023.
- dolichyl phosphate(2-) + udpglucose → dolichyl beta-d-glucosyl phosphate + udp c9h11n2o12p2 in the cytosol. UDPglucose:dolichyl-phosphate beta-D-glucosyltransferase (CHO) (EC 2.4.1.117), encoded by 100769679.
- dolichyl beta-d-glucosyl phosphate [cytosol] → dolichyl beta-d-glucosyl phosphate [endoplasmic reticulum]. Dolichyl beta-D-glucosyl phosphate flippase (CHO), no gene assigned.
- dolichyl beta-d-glucosyl phosphate + h2o → dolichyl phosphate(2-) + d-glucose + proton in the endoplasmic reticulum. Dolichyl-beta-D-glucosyl-phosphate dolichylphosphohydrolase (CHO), no gene assigned.

Genes: 100773731, 103158732, 100755259, 100767387, 100762811, 100759406, 100765294, 100751391, 100752084, 100761712, 100753783, 100766150, 100753866, 100689451, 100689294, 100689420, 100772003, 100755062, 100770096, 100751648, 100767405, 100771009, 100765573, 100768412, 100689430, 100689346, 100689434, 100689347, 100689054, 100773644, 100754023, 100757006, 100764014, 100682529, 100768637, 100766200, 100774333, 100689076, 100760589, 100760162, 100771275, 100753385, 100774638, 100689098, 100752162, 100753910, 100767553, 100770527, 100761494, 100756512, 100689389, 100763756, 100769679

Subsystem: N-Glycan biosynthesis